One subsystem of CS_La_W_Cu_mxalafor_bd_faeii_unbd (mkulyashov/20ZR_CS_GSM_model_mSystems), a genome-scale metabolic model of an organism or community that the file does not name: 19 reactions and 17 genes.
The model file names no subsystems; reactions are grouped by the subsystem or pathway that their identifiers have in BiGG, VMH, KEGG or MetaCyc, so a group may be only a fragment of its pathway.

1. aspartate carbamoyltransferase, EC 2.1.3.2
   L-aspartate + carbamoyl-phosphate => H+ + phosphate + N-carbamoyl-L-aspartate  (cytosol)
   Genes: MEALZ_3886

2. ctp synthase (glutamine), EC 6.3.4.2
   H2O + ATP + UTP + L-glutamine => 2 H+ + ADP + phosphate + L-glutamate + CTP  (cytosol)
   Genes: MEALZ_1460

3. glutamine phosphoribosyldiphosphate amidotransferase, EC 2.4.2.14
   H2O + 5-phospho-alpha-D-ribose 1-diphosphate + L-glutamine => diphosphate + L-glutamate + 5-phospho-beta-D-ribosyl-amine  (cytosol)
   Genes: MEALZ_1489

4. phosphoribosylglycinamide synthase, EC 6.3.4.13
   ATP + glycine + 5-phospho-beta-D-ribosyl-amine => H+ + ADP + phosphate + 5-phospho-ribosyl-glycineamide  (cytosol)
   Genes: MEALZ_2306

5. phosphoribosylglycinamide formyltransferase, EC 2.1.2.2
   10-formyl-tetrahydrofolate + 5-phospho-ribosyl-glycineamide => H+ + tetrahydrofolate + 5'-phosphoribosyl-N-formylglycineamide  (cytosol)
   Genes: MEALZ_1356

6. phosphoribosylformylglycinamidine synthase, EC 6.3.5.3
   H2O + ATP + L-glutamine + 5'-phosphoribosyl-N-formylglycineamide => H+ + ADP + phosphate + L-glutamate + 5-phosphoribosyl-N-formylglycineamidine  (cytosol)
   Genes: MEALZ_1778

7. phosphoribosylaminoimidazole carboxylase, EC 6.3.4.18
   ATP + bicarbonate + 5-amino-1-(5-phospho-D-ribosyl)imidazole => 2 H+ + ADP + phosphate + N5-carboxyaminoimidazole ribonucleotide  (cytosol)
   Genes: MEALZ_1364 and MEALZ_1365

8. carboxyaminoimidazole ribonucleotide mutase, EC 5.4.99.18
   N5-carboxyaminoimidazole ribonucleotide => 5-amino-1-(5-phospho-D-ribosyl)imidazole-4-carboxylate  (cytosol)

9. phosphoribosylaminoimidazole-succinocarboxamide synthase, EC 6.3.2.6
   ATP + L-aspartate + 5-amino-1-(5-phospho-D-ribosyl)imidazole-4-carboxylate => H+ + ADP + phosphate + 5'-phosphoribosyl-4-(N-succinocarboxamide)-5-aminoimidazole  (cytosol)
   Genes: MEALZ_0128

10. adenylosuccinate lyase, EC 4.3.2.2
   5'-phosphoribosyl-4-(N-succinocarboxamide)-5-aminoimidazole => fumarate + aminoimidazole carboxamide ribonucleotide  (cytosol)
   Genes: MEALZ_2596

11. phosphoribosylaminoimidazolecarboxamide formyltransferase, EC 2.1.2.3
   10-formyl-tetrahydrofolate + aminoimidazole carboxamide ribonucleotide => tetrahydrofolate + phosphoribosyl-formamido-carboxamide  (cytosol)
   Genes: MEALZ_2305

12. imp cyclohydrolase, EC 2.1.2.3, 3.5.4.10
   phosphoribosyl-formamido-carboxamide => H2O + IMP  (cytosol)
   Genes: MEALZ_2305

13. adenylosuccinate synthetase, EC 6.3.4.4
   L-aspartate + IMP + GTP => 2 H+ + phosphate + GDP + adenylo-succinate  (cytosol)
   Genes: MEALZ_3058

14. adenylsuccinate lyase, EC 4.3.2.2
   adenylo-succinate => AMP + fumarate  (cytosol)
   Genes: MEALZ_2596

15. (s)-dihydroorotate:fumarate oxidoreductase, EC 1.3.98.1
   fumarate + dihydro-L-orotate => orotate + succinate  (cytosol)
   Genes: MEALZ_0603

16. orotate phosphoribosyltransferase, EC 2.4.2.10
   5-phospho-alpha-D-ribose 1-diphosphate + orotate => diphosphate + orotidine-5'-phosphate  (cytosol)
   Genes: MEALZ_0156

17. orotidine-5'-phosphate decarboxylase, EC 4.1.1.23
   H+ + orotidine-5'-phosphate => CO2 + UMP  (cytosol)
   Genes: MEALZ_0565

18. imp dehydrogenase, EC 1.1.1.205
   H2O + NAD+ + IMP => H+ + NADH + XMP  (cytosol)
   Genes: MEALZ_0101

19. gmp synthase, EC 6.3.5.2
   H2O + ATP + L-glutamine + XMP => 2 H+ + AMP + diphosphate + L-glutamate + GMP  (cytosol)
   Genes: MEALZ_0102

Genes: MEALZ_3886, MEALZ_0603, MEALZ_0156, MEALZ_0565, MEALZ_1460, MEALZ_3058, MEALZ_2596, MEALZ_1489, MEALZ_2306, MEALZ_1356, MEALZ_1778, MEALZ_1364, MEALZ_1365, MEALZ_0128, MEALZ_2305, MEALZ_0101, MEALZ_0102

Subsystem: Purine and Pyrimidine Biosynthesis